One subsystem of B_producta (DriesClose/Validation-PaRMMoSaHN), a genome-scale metabolic model of an organism or community that the file does not name: 21 reactions and 9 genes.

reaction | equation | compartment | EC | gene rule | PMID
Ethanol:NAD+ oxidoreductase | NAD + Ethanol ⇌ H+ + NADH + Acetaldehyde | cytosol | 1.1.1.1 | OCPOBL_15640 | -
Glycerol:NAD+ oxidoreductase | NAD + Glycerol ⇌ H+ + NADH + D-Glyceraldehyde | cytosol | 1.1.1.1 | OCPOBL_05505 or OCPOBL_15640 or OCPOBL_23490 | -
L-Leucine:2-oxoglutarate aminotransferase | 2-Oxoglutarate + L-Leucine ⇌ L-Glutamate + 4MOP | cytosol | 2.6.1.42 | OCPOBL_25670 | -
L-Valine:2-oxoglutarate aminotransferase | 2-Oxoglutarate + L-Valine ⇌ L-Glutamate + 3-Methyl-2-oxobutanoate | cytosol | 2.6.1.42 | OCPOBL_25670 | -
L-Isoleucine:2-oxoglutarate aminotransferase | 2-Oxoglutarate + L-Isoleucine ⇌ L-Glutamate + 3MOP | cytosol | 2.6.1.42 | OCPOBL_25670 | -
(3S)-3-Methyl-2-oxopentanoate carboxy-lyase | H+ + 3MOP → CO2 + 2-Methylbutanal | cytosol | 4.1.1.72 | - | -
Retinol:NAD+ oxidoreductase | NAD + Retinol ⇌ H+ + NADH + Retinal | cytosol | 1.1.1.1 | OCPOBL_15640 | -
Propane-1,3-diol:NAD+ 1-oxidoreductase | H+ + NADH + Propanal ⇌ NAD + Optal | cytosol | 1.1.1.1 | OCPOBL_06500 or OCPOBL_08295 or OCPOBL_14770 or OCPOBL_15640 or OCPOBL_18875 or OCPOBL_27465 | -
Phenylethylalcohol:NAD+ oxidoreductase | NAD + 2-phenylethanol ⇌ H+ + NADH + alpha-Tolualdehyde | cytosol | 1.1.1.1 | OCPOBL_15640 | -
4-Hydroxyphenylethanol:NAD+ oxidoreductase | NAD + Tyrosol ⇌ H+ + NADH + 4-Hydroxyphenylacetaldehyde | cytosol | 1.1.1.1 | OCPOBL_15640 | -
rxn03282 | NAD + 5beta-Cholestane-3alpha,7alpha,26-triol ⇌ H+ + NADH + 3alpha,7alpha-Dihydroxy-5beta-cholestan-26-al | cytosol | 1.1.1.1 | OCPOBL_15640 | -
3,4-Dihydroxyphenylethyleneglycol:NAD+ oxidoreductase | NAD + 3,4-Dihydroxyphenylethyleneglycol ⇌ H+ + NADH + 3,4-Dihydroxymandelaldehyde | cytosol | 1.1.1.1 | OCPOBL_15640 | -
3-Methylbutanol:NAD(P) oxidoreductase | NAD + Isoamyl alcohol ⇌ H+ + NADH + 3-Methylbutanal | cytosol | 1.1.1.1 | OCPOBL_15640 | -
1-hydroxymethylnaphthalene:NAD+ oxidoreductase | NAD + 1-Naphthalenemethanol ⇌ H+ + NADH + 1-Naphthaldehyde | cytosol | 1.1.1.1 | OCPOBL_15640 | -
(2-naphthyl)methanol:NAD+ oxidoreductase | NAD + (2-Naphthyl)methanol ⇌ H+ + NADH + 2-Naphthaldehyde | cytosol | 1.1.1.1 | OCPOBL_15640 | -
Trichloroethanol:NAD+ oxidoreductase | H+ + NADH + Chloral hydrate → H2O + NAD + Trichloroethanol | cytosol | 1.1.1.1 | OCPOBL_15640 | -
alcophosphamide:NAD+ oxidoreductase | H+ + NADH + Aldophosphamide ⇌ NAD + Alcophosphamide | cytosol | 1.1.1.1 | OCPOBL_15640 | -
2-phenyl-1,3-propanediol monocarbamate:NAD+ oxidoreductase | NAD + 2-Phenyl-1,3-propanediol monocarbamate ⇌ H+ + NADH + 3-Carbamoyl-2-phenylpropionaldehyde | cytosol | 1.1.1.1 | OCPOBL_15640 | -
4-hydroxy-5-phenyltetrahydro-1,3-oxazin-2-one:NAD+ oxidoreductase | NAD + 4-Hydroxy-5-phenyltetrahydro-1,3-oxazin-2-one ⇌ H+ + NADH + 5-Phenyl-1,3-oxazinane-2,4-dione | cytosol | 1.1.1.1 | OCPOBL_15640 | -
trans-3-Chloro-2-propene-1-ol:NAD+ oxidoreductase | NAD + trans-3-Chloro-2-propene-1-ol ⇌ H+ + NADH + 3-Chloroallyl aldehyde | cytosol | 1.1.1.1 | OCPOBL_15640 | -
cis-3-Chloro-2-propene-1-ol:NAD+ oxidoreductase | NAD + cis-3-Chloro-2-propene-1-ol ⇌ H+ + NADH + cis-3-Chloroallyl aldehyde | cytosol | 1.1.1.1 | OCPOBL_15640 | -

Subsystem: L-isoleucine degradation II